A KEGG organism pathway
Organism: Cutibacterium acnes 266 (Prokaryotes > Bacteria > Actinomycetota > Cutibacterium)
Projected from a reference pathway through KEGG orthologs, so not all of it need apply to this organism.

Reactions:
di-trans,poly-cis-Undecaprenyl diphosphate => di-trans,poly-cis-Undecaprenyl phosphate. di-trans,poly-cis-Undecaprenyl diphosphate + H2O <=> di-trans,poly-cis-Undecaprenyl phosphate + Orthophosphate (R05627, EC 3.6.1.27). Catalysed by undecaprenyl-diphosphatase: uppP (PAZ_c23150).
UDP-N-acetyl-D-glucosamine + di-trans,poly-cis-Undecaprenyl phosphate => N-Acetyl-alpha-D-glucosaminyl-diphospho-ditrans,octacis-undecaprenol. UDP-N-acetyl-D-glucosamine + di-trans,poly-cis-Undecaprenyl phosphate <=> N-Acetyl-alpha-D-glucosaminyl-diphospho-ditrans,octacis-undecaprenol + UMP (R12859, EC 2.7.8.33). Catalysed by UDP-GlcNAc:undecaprenyl-phosphate/decaprenyl-phosphate GlcNAc-1-phosphate transferase: wecA (PAZ_c13000).

Other genes on the map:
PAZ_c22770: membrane-associated protein [K01005; EC 2.7.8.-]

This pathway is Teichoic acid biosynthesis - Cutibacterium acnes 266.
KEGG pathway paw00552
Class: Metabolism > Glycan biosynthesis and metabolism
